Glycine, serine, alanine, and threonine metabolism in Staphylococcus sciuri subsp. sciuri Z8
Subsystem of AGORA 1.03 Staphylococcus sciuri subsp. sciuri Z8, a genome-scale metabolic model of Staphylococcus sciuri subsp. sciuri Z8. It holds 24 reactions and 32 genes.

- L-aspartate(1-) + ATP => 4-Phospho-L-aspartate + ADP in the cytosol. aspartate kinase, irreversible, encoded by (g.244081.CDS.1395 or g.244081.CDS.1454) or g.244081.CDS.512.
- L-Aspartate 4-semialdehyde + NADP+ + phosphate <=> 4-Phospho-L-aspartate + H+ + NADPH in the cytosol. aspartate-semialdehyde dehydrogenase (EC 1.2.1.11), encoded by g.244081.CDS.1814 or g.244081.CDS.1814.
- Choline + NAD+ => betaine aldehyde + H+ + NADH in the cytosol. choline dehydrogenase (EC 1.1.1, 1.1.1.1), encoded by g.244081.CDS.2033 or (g.244081.CDS.2083 or g.244081.CDS.2035 or g.244081.CDS.2434 or g.244081.CDS.942).
- betaine aldehyde + H2O + NAD+ => glycine betaine + 2 H+ + NADH in the cytosol. betaine-aldehyde dehydrogenase (EC 1.2.1.8), encoded by g.244081.CDS.2308.
- betaine aldehyde + H2O + NADP+ => glycine betaine + 2 H+ + NADPH in the cytosol. betaine-aldehyde dehydrogenase (EC 1.2.1.8), encoded by g.244081.CDS.2308.
- L-homoserine + NAD+ <=> L-Aspartate 4-semialdehyde + H+ + NADH in the cytosol. homoserine dehydrogenase (NADH), encoded by g.244081.CDS.1963 or g.244081.CDS.1963.
- L-homoserine + NADP+ <=> L-Aspartate 4-semialdehyde + H+ + NADPH in the cytosol. homoserine dehydrogenase (NADPH) (EC 1.1.1.3), encoded by g.244081.CDS.1963 or g.244081.CDS.1963.
- ATP + L-homoserine => ADP + H+ + O-phosphonato-L-homoserine(2-) in the cytosol. homoserine kinase (EC 2.7.1.39), encoded by g.244081.CDS.1812.
- H2O + O-phosphonato-L-homoserine(2-) => phosphate + L-threonine in the cytosol. Threonine Synthase (EC 4.2.3.1), encoded by g.244081.CDS.1794.
- NAD+ + L-threonine => L-2-amino-3-oxobutanoic acid + H+ + NADH in the cytosol. L-threonine dehydrogenase (EC 1.1.1.103), encoded by g.244081.CDS.102 or g.244081.CDS.102.
- Acetyl-CoA + Glycine <=> L-2-amino-3-oxobutanoic acid + CoA in the cytosol. glycine C-acetyltransferase (EC 2.3.1.29, 2.3.1.37), encoded by g.244081.CDS.524.
- L-threonine => 2-Oxobutanoate + Ammonium in the cytosol. L-Threonine Deaminase (EC 4.3.1.19), encoded by g.244081.CDS.194.
- 3-Phospho-D-glycerate + NAD+ <=> 3-phosphonatooxypyruvate(3-) + H+ + NADH in the cytosol. 3-Phospho-D-glycerateNAD+ 2-oxidoreductase, encoded by g.244081.CDS.1672 or g.244081.CDS.2055 or g.244081.CDS.2180.
- 3-phosphonatooxypyruvate(3-) + L-glutamate(1-) => 2-Oxoglutarate + O-Phospho-L-serine in the cytosol. Phosphoserine Transaminase (EC 2.6.1.52), encoded by g.244081.CDS.1288.
- H2O + O-Phospho-L-serine => phosphate + L-serine in the cytosol. Phosphoserine Phosphatase (L-Serine) (EC 3.1.3.3), encoded by g.244081.CDS.1393.
- Hydrogen sulfide + L-serine => L-cysteine + H2O in the cytosol. L-Serine hydro-lyase (adding homocysteine), encoded by g.244081.CDS.632.
- L-serine + 5,6,7,8-Tetrahydrofolate => Glycine + H2O + 5,10-Methylenetetrahydrofolate in the cytosol. glycine hydroxymethyltransferase, encoded by g.244081.CDS.542.
- Glycine + H+ + Lipoylprotein => S-Aminomethyldihydrolipoylprotein + CO2 in the cytosol. glycine-cleavage complex (EC 1.4.4.2), encoded by g.244081.CDS.92 or g.244081.CDS.185.
- S-Aminomethyldihydrolipoylprotein + 5,6,7,8-Tetrahydrofolate => Dihydrolipolprotein + 5,10-Methylenetetrahydrofolate + Ammonium in the cytosol. glycine cleavage complex (EC 2.1.2.10), encoded by (g.244081.CDS.515 and g.244081.CDS.399) or g.244081.CDS.1181.
- Dihydrolipolprotein + NAD+ => H+ + Lipoylprotein + NADH in the cytosol. glycine-cleavage complex (EC 1.8.1.4), encoded by (g.244081.CDS.515 and unknown gene) or (g.244081.CDS.185 and g.244081.CDS.515 and g.244081.CDS.92).
- pyruvate + L-serine <=> L-alanine + 3-hydroxypyruvate in the cytosol. serine-pyruvate aminotransferase (EC 2.6.1.51), encoded by g.244081.CDS.2455 and g.244081.CDS.2455.
- H+ + 3-hydroxypyruvate + NADH <=> D-glycerate + NAD+ in the cytosol. glycerate dehydrogenase, encoded by (g.244081.CDS.981 or g.244081.CDS.669) or (g.244081.CDS.981 or g.244081.CDS.669) or (g.244081.CDS.981 or g.244081.CDS.669).
- H+ + 3-hydroxypyruvate + NADPH <=> D-glycerate + NADP+ in the cytosol. Glycerate dehydrogenase (NADP), encoded by (g.244081.CDS.981 or g.244081.CDS.669) or (g.244081.CDS.981 or g.244081.CDS.669).
- D-serine => Ammonium + pyruvate in the cytosol. d_Serine deaminase (EC 4.3.1.18), encoded by g.244081.CDS.2266.

Genes: g.244081.CDS.1814, g.244081.CDS.1395, g.244081.CDS.1454, g.244081.CDS.512, g.244081.CDS.2308, g.244081.CDS.2033, g.244081.CDS.2083, g.244081.CDS.2035, g.244081.CDS.2434, g.244081.CDS.942, g.244081.CDS.632, g.244081.CDS.92, g.244081.CDS.185, g.244081.CDS.515, g.244081.CDS.399, g.244081.CDS.1181, g.244081.CDS.542, g.244081.CDS.524, g.244081.CDS.981, g.244081.CDS.669, g.244081.CDS.1963, g.244081.CDS.1812, g.244081.CDS.1672, g.244081.CDS.2055, g.244081.CDS.2180, g.244081.CDS.1288, g.244081.CDS.1393, g.244081.CDS.2266, g.244081.CDS.2455, g.244081.CDS.102, g.244081.CDS.194, g.244081.CDS.1794